P3_G9 (Mvgnu/glyclact): Transport, solvent extrusion
Organism: an organism or community that the file does not name
6 reactions and 4 genes.
The model file names no subsystems; reactions are grouped by the subsystem or pathway that their identifiers have in BiGG, VMH, KEGG or MetaCyc, so a group may be only a fragment of its pathway.

1. Chloramphenicol extrusion via ABC system (CMtexabc)
   ATP [cytosol] + Chloramphenicol [cytosol] + H2O [cytosol] → ADP [cytosol] + Chloramphenicol [extracellular space] + H+ [cytosol] + Phosphate [cytosol]
   Genes: FAFGDGMC_00837

2. Formaldehyde extrusion  pp (FALDtpp2)
   Formaldehyde [cytosol] + H+ [periplasm] → Formaldehyde [periplasm] + H+ [cytosol]
   Genes: FAFGDGMC_00055 or FAFGDGMC_03861

3. Indole 3 acetic acid export  periplasm (IND3ACtpp)
   H+ [periplasm] + Indole 3 acetate [cytosol] → H+ [cytosol] + Indole 3 acetate [periplasm]

4. Phenylethanol extrusiont via ABC system (PEALtabc)
   ATP [cytosol] + H2O [cytosol] + Phenylethyl alcohol [cytosol] → ADP [cytosol] + H+ [cytosol] + Phenylethyl alcohol [extracellular space] + Phosphate [cytosol]
   Genes: FAFGDGMC_00837

5. Toluene  transport out via proton antiport  cytosolperiplasm (TOLt7)
   H+ [periplasm] + Toluene [cytosol] → H+ [cytosol] + Toluene [periplasm]
   Genes: FAFGDGMC_05753

6. Tetracycline Efflux  MSF (TTRCYCt7pp)
   H+ [periplasm] + Tetracycline [cytosol] → H+ [cytosol] + Tetracycline [periplasm]
   Genes: FAFGDGMC_05753